Pathway: Mismatch repair - Pseudoalteromonas sp. SM9913
KEGG pathway psm03430
Organism: Pseudoalteromonas sp. SM9913 (Prokaryotes > Bacteria > other Gammaproteobacteria > Pseudoalteromonas)
Genes are placed on KEGG's reference pathway by orthology. The organism may not use every step.
Class: Genetic Information Processing > Replication and repair

Genes
mutS (PSM_A2368): DNA mismatch repair protein [K03555]
mutL (PSM_A2822): methyl-directed mismatch repair protein [K03572]
mutH (PSM_A2324): DNA mismatch repair protein [K03573]
uvrD (PSM_A0127): DNA-dependent helicase II [K03657; EC 5.6.2.4]
PSM_A0670: UvrD family helicase [K03657; EC 5.6.2.4]
sbcB (PSM_A1759): exonuclease I [K01141; EC 3.1.11.1]
xseA (PSM_A2413): exodeoxyribonuclease VII large subunit [K03601; EC 3.1.11.6]
xseB (PSM_A0713): exonuclease VII small subunit [K03602; EC 3.1.11.6]
recJ (PSM_A2529): single-stranded-DNA-specific exonuclease, 5'--> 3'-specific [K07462; EC 3.1.-.-]
PSM_A0325: Single-strand binding protein (SSB) (Helix-destabilizing protein) [K03111]
dnaE (PSM_A2078): DNA polymerase III subunit alpha [K02337; EC 2.7.7.7]
dnaN (PSM_A0002): DNA polymerase III subunit beta [K02338; EC 2.7.7.7]
PSM_A1824: putative DnaX, DNA polymerase III, gamma/tau subunits [K02343; EC 2.7.7.7]
holA (PSM_A1996): DNA polymerase III subunit delta [K02340; EC 2.7.7.7]
PSM_A1257: putative DNA polymerase III delta' subunit [K02341; EC 2.7.7.7]
dnaQ (PSM_A1095): DNA polymerase III subunit epsilon [K02342; EC 2.7.7.7]
PSM_A2044: conserved hypothetical protein [K02342; EC 2.7.7.7]
PSM_A1482: DNA polymerase III subunit epsilon [K02342; EC 2.7.7.7]
PSM_A2469: putative DNA polymerase, exonuclease activity [K02342; EC 2.7.7.7]
holC (PSM_A0633): DNA polymerase III subunit chi [K02339; EC 2.7.7.7]
ligA (PSM_A1945): NAD-dependent DNA ligase [K01972; EC 6.5.1.2]
dam (PSM_A0313): DNA adenine methylase [K06223; EC 2.1.1.72]
